Path2Models BMID000000140840: Porphyrin and chlorophyll metabolism
Organism: Helicobacter pylori (strain G27)
13 reactions and 21 genes.
The model assigns no subsystems; reactions are grouped by the KEGG pathway of their KEGG reaction, so a group may be only a fragment of its pathway. Arrows are two-way because the pipeline did not curate directions.

1. protoheme ferro-lyase (protoporphyrin-forming) (MNXR55401_i), EC 4.99.1.1
   2 H(+) + heme b <-> Fe(2+) + Protoporphyrin  (intracellular)
   Genes: HPG27_1021 or HPG27_955 or MetaCyc_GC38_1048_MONOMER

2. Fe(II):oxygen oxidoreductase (MNXR2250_i), EC 1.16.3.1
   4 H(+) + 4 Fe(2+) + dioxygen <-> 4 Fe(3+) + 2 H2O  (intracellular)
   Genes: HPG27_615

3. protoporphyrinogen-IX:oxygen oxidoreductase (MNXR56673_i), EC 1.3.3.4
   3 hydrogen peroxide + Protoporphyrin <-> protoporphyrinogen(2-) + 3 dioxygen  (intracellular)

4. Coproporphyrinogen:oxygen oxidoreductase(decarboxylating) (MNXR1272_i), EC 1.3.3.3
   2 H(+) + dioxygen + coproporphyrinogen III(4-) <-> 2 CO(2) + 2 H2O + protoporphyrinogen(2-)  (intracellular)
   Genes: HPG27_1170 or HPG27_627 or MetaCyc_GC38_639_MONOMER or MetaCyc_GC38_1209_MONOMER

5. coproporphyrinogen-III:S-adenosyl-L-methionine oxidoreductase(decarboxylating) (MNXR1273_i), EC 1.3.99.22
   2 CO(2) + 2 5'-deoxyadenosine + protoporphyrinogen(2-) + 2 L-methionine zwitterion <-> 2 S-adenosyl-L-methionine + coproporphyrinogen III(4-)  (intracellular)
   Genes: HPG27_1170 or HPG27_627 or MetaCyc_GC38_639_MONOMER or MetaCyc_GC38_1209_MONOMER

6. Uroporphyrinogen-III carboxy-lyase (MNXR5288_i), EC 4.1.1.37
   4 H(+) + uroporphyrinogen III(8-) <-> 4 CO(2) + coproporphyrinogen III(4-)  (intracellular)
   Genes: HPG27_565 or MetaCyc_GC38_577_MONOMER

7. Uroporphyrinogen I carboxy-lyase (MNXR5289_i), EC 4.1.1.37
   4 H(+) + uroporphyrinogen I <-> 4 CO(2) + coproporphyrinogen I  (intracellular)
   Genes: HPG27_565 or MetaCyc_GC38_577_MONOMER

8. Hydroxymethylbilane hydro-lyase(cyclizing) (MNXR5287_i), EC 4.2.1.75
   H2O + uroporphyrinogen III(8-) <-> preuroporphyrinogen(8-)  (intracellular)
   Genes: HPG27_1168

9. porphobilinogen:(4-[2-carboxyethyl]-3-[carboxymethyl]pyrrol-2-yl)methyltransferase (hydrolysing) (MNXR2980_i), EC 2.5.1.61, 4.2.1.24, 4.3.1.8
   H2O + 4 porphobilinogen(1-) <-> 4 NH4(+) + preuroporphyrinogen(8-)  (intracellular)
   Genes: HPG27_217

10. 5-aminolevulinate hydro-lyase (adding 5-aminolevulinate and cyclizing; porphobilinogen-forming) (MNXR4380_i), EC 4.2.1.24
   H(+) + 2 H2O + porphobilinogen(1-) <-> 2 5-aminolevulinate  (intracellular)
   Genes: HPG27_149 or MetaCyc_GC38_156_MONOMER

11. (S)-4-Amino-5-oxopentanoate 4,5-aminomutase (MNXR2422_i), EC 5.4.3.8
   5-aminolevulinate <-> (S)-4-amino-5-oxopentanoic acid zwitterion  (intracellular)
   Genes: HPG27_285 or MetaCyc_GC38_294_MONOMER

12. L-glutamate-semialdehyde: NADP+ oxidoreductase(L-glutamyl-tRNA(Glu)-forming) (MNXR48203_i), EC 1.2.1.70
   H(+) + NADPH + L-glutamyl-tRNA(Glu) <-> (S)-4-amino-5-oxopentanoic acid zwitterion + NADP(+) + tRNA(Glu)  (intracellular)
   Genes: HPG27_219 or MetaCyc_GC38_227_MONOMER

13. L-glutamate:tRNA(Glu) ligase (AMP-forming) (MNXR48752_i), EC 6.1.1.17, 6.1.1.24
   ATP + L-glutamate + tRNA(Glu) <-> diphosphate(3-) + AMP + L-glutamyl-tRNA(Glu)  (intracellular)
   Genes: HPG27_434 or HPG27_605 or MetaCyc_GC38_446_MONOMER

Genes: HPG27_1170, HPG27_627, MetaCyc_GC38_639_MONOMER, MetaCyc_GC38_1209_MONOMER, HPG27_1021, HPG27_955, MetaCyc_GC38_1048_MONOMER, HPG27_615, HPG27_565, MetaCyc_GC38_577_MONOMER, HPG27_1168, HPG27_217, HPG27_149, MetaCyc_GC38_156_MONOMER, HPG27_285, MetaCyc_GC38_294_MONOMER, HPG27_219, MetaCyc_GC38_227_MONOMER, HPG27_434, HPG27_605, MetaCyc_GC38_446_MONOMER